Butanoate metabolism in an organism or community that the file does not name
Subsystem of SRR9222073.asm1 (Gibbons-Lab/2021_microbiome_course_data), a genome-scale metabolic model of an organism or community that the file does not name. It holds 11 reactions and 10 genes.
The model file names no subsystems; reactions are grouped by the subsystem or pathway that their identifiers have in BiGG, VMH, KEGG or MetaCyc, so a group may be only a fragment of its pathway.

- Acetaldehyde + Acetyl-CoA + H+ + NADH ⇌ S-acetoin + CoA + NAD+ in the cytosol. AAAN, no gene assigned.
- Butanol + NADP+ → Butanal + H+ + NADPH in the cytosol. Alcohol dehydrogenase (butanol) NADP depnedent (EC 1.1.1.-, 1.1.1.1, 1.1.1.188, 1.1.1.2, 1.1.1.21), encoded by k79_31_6.
- Butanal + H+ + NADH ⇌ 1-Butanol + NAD+ in the cytosol. Butanol synthase (EC 1.1.1.-), encoded by k79_107_17 or k79_114_1 or k79_31_6 or k79_33_17 or k79_87_28 or k79_97_69.
- Butanal + H+ + NADPH → 1-Butanol + NADP+ in the cytosol. Butanol synthase (NADPH) (EC 1.1.1.-, 1.1.1.1, 1.1.1.188, 1.1.1.2, 1.1.1.21), encoded by k79_80_55 or k79_87_28.
- Butanoyl-CoA + H+ + NADPH → Butanal + CoA + NADP+ in the cytosol. BNOCA, encoded by k79_87_28.
- Butanoyl-CoA + H+ + NADH → Butanal + CoA + NAD+ in the cytosol. Butyryl-coA reductase (NADH) (EC 1.2.1.10, 1.2.1.57, 1.2.1.87), encoded by k79_87_28.
- CO2 + H2O ⇌ H+ + Bicarbonate in the cytosol. HCO3 equilibration reaction (EC 4.2.1.1), encoded by k79_85_54 (can also be spontaneous).
- Butanoyl-CoA + Phosphate ⇌ Butanoyl phosphate + CoA in the cytosol. Phosphate butyryltransferase (EC 2.3.1.19), encoded by k79_85_28.
- Diacetyl + NADH + H+ → R Acetoin + NAD+ in the cytosol. ACTD_1, encoded by k79_124_226.
- R Acetoin + NADP+ → Diacetyl + H+ + NADPH in the cytosol. Acetoin dehydrogenase, no gene assigned.
- Diacetyl + NADH + H+ → S-acetoin + NAD+ in the cytosol. SAOR, encoded by k79_124_226.

Genes: k79_124_226, k79_31_6, k79_87_28, k79_107_17, k79_114_1, k79_33_17, k79_97_69, k79_80_55, k79_85_54, k79_85_28